AGORA2 Acinetobacter lwoffii WJ10621: Methionine and cysteine metabolism
Organism: Acinetobacter lwoffii WJ10621
18 reactions and 27 genes.

1. Adenosylhomocysteinase, EC 3.3.1.1
   S-Adenosyl-L-homocysteine + H2O <=> Adenosine + L-homocysteine  (cytosol)
   Genes: g.23426.CDS.750 or (g.23426.CDS.221 or g.23426.CDS.708)

2. O-Acetyl-L-homoserine acetate-lyase, EC 2.5.1.49
   O-Acetyl-L-homoserine + Reduced thioredoxin + thiosulfate(2-) <=> Acetate + H+ + L-homocysteine + Sulfite + Oxidized thioredoxin  (cytosol)
   Genes: 1046625.3.peg.2439 or 1046625.3.peg.526

3. cysteine synthase (Thiosulfate), EC 2.5.1.47
   O-Acetyl-L-serine + Reduced thioredoxin + thiosulfate(2-) <=> Acetate + L-cysteine + H+ + Sulfite + Oxidized thioredoxin  (cytosol)
   Genes: 1046625.3.peg.1514 or 1046625.3.peg.380

4. Cysteine Desulfhydrase, EC 4.4.1.1
   L-cysteine + H2O => Hydrogen sulfide + Ammonium + Pyruvate  (cytosol)
   Genes: g.23426.CDS.1949

5. O-acetylhomoserine (thiol)-lyase, EC 2.5.1.49
   O-Acetyl-L-homoserine + Hydrogen sulfide => Acetate + H+ + L-homocysteine  (cytosol)
   Genes: 1046625.3.2439.peg or 1046625.3.526.peg

6. Cystathionine Beta-Synthase, EC 4.2.1.22
   L-homocysteine + L-serine => L-cystathionine + H2O  (cytosol)
   Genes: 1046625.3.1514_7.peg or 1046625.3.380_5.peg

7. cystathionine b-lyase, EC 4.4.1.8
   L-cystathionine + H2O => L-homocysteine + Ammonium + Pyruvate  (cytosol)
   Genes: 1046625.3.2312_18.peg

8. Methionine Synthase, EC 2.1.1.13
   5-Methyltetrahydrofolate + L-homocysteine => H+ + L-methionine + 5,6,7,8-Tetrahydrofolate  (cytosol)
   Genes: 1046625.3.1972.peg

9. Methionine Adenosyltransferase, EC 2.5.1.6
   ATP + H2O + L-methionine => S-Adenosyl-L-methionine + phosphate + Diphosphate  (cytosol)
   Genes: g.23426.CDS.579

10. L-methionine-S-oxide reductase, reversible, EC 1.8.4.13, 1.8.4.14
   L-Methionine Sulfoxide + Reduced thioredoxin <=> H2O + L-methionine + Oxidized thioredoxin  (cytosol)
   Genes: g.23426.CDS.1000

11. cysteine synthase, EC 2.5.1.47
   O-Acetyl-L-serine + Hydrogen sulfide => Acetate + L-cysteine + H+  (cytosol)
   Genes: 1046625.3.1514_7.peg or 1046625.3.380_5.peg

12. O-succinylhomoserine lyase (H2S), irreversible, EC 4.2.99.9
   Hydrogen sulfide + O-Succinyl-L-homoserine => H+ + L-homocysteine + Succinate  (cytosol)
   Genes: g.23426.CDS.2184 or g.23426.CDS.309

13. S-adenosylhomocysteine nucleosidase reversible, EC 3.2.2.9
   S-Adenosyl-L-homocysteine + H2O <=> Adenine + S-Ribosyl-L-homocysteine  (cytosol)
   Genes: g.23426.CDS.2872 and g.23426.CDS.2872

14. homoserine O-trans-acetylase, EC 2.3.1.31
   Acetyl-CoA + L-homoserine <=> O-Acetyl-L-homoserine + CoA  (cytosol)
   Genes: 1046625.3.1465.peg

15. 3-Mercaptolactate:NAD+ Oxidoreductase, EC 1.1.1.27
   3-Mercaptolactate + NAD+ <=> H+ + 3-mercaptopyruvate + NADH  (cytosol)
   Genes: g.23426.CDS.1823 or g.23426.CDS.631

16. 3-Mercaptopyruvate Sulfurtransferase, EC 2.8.1.2
   hydrogen cyanide + 3-mercaptopyruvate => H+ + Pyruvate + thiocyanate  (cytosol)
   Genes: g.23426.CDS.1519 or g.23426.CDS.732

17. RE3009C
   Phosphoadenosine phosphosulfate + Reduced thioredoxin => 2 H+ + adenosine 3,5-bismonophosphate(4-) + Sulfite + Oxidized thioredoxin  (cytosol)
   Genes: g.23426.CDS.1700 and g.23426.CDS.1700

18. Serine acetyltransferase (EC 2.3.1.30)
   Acetyl-CoA + L-serine => O-Acetyl-L-serine + CoA  (cytosol)
   Genes: 1046625.3.1099_1.peg or 1046625.3.931_1.peg